Organism: Escherichia coli K-12 MG1655
Source: ECMDB

Pathway: phospholipid biosynthesis (CL(18:1(9Z)/14:0/14:0/14:0) 10) ---------delete (PW001734)